AGORA2 Acinetobacter baumannii ATCC 19606: Glycerophospholipid metabolism (part 1 of 2)
Organism: Acinetobacter baumannii ATCC 19606
182 reactions and 25 genes.

1. 14-methyl-hexa-decanoyl-ACP[acyl-carrier-protein] transferase, EC 2.3.1.180
   14-methyl-hexa-decanoyl-ACP + CoA <=> acyl carrier protein + fa12coa,Anteiso-C17:0 CoA Anteisoheptadecanoyl-CoA  (cytosol)
   Genes: DJ41_RS20280 or DJ41_RS06185

2. 2-methylbutanoyl-CoA[acyl-carrier-protein] transferase, EC 2.3.1.180
   2-methylbutanoyl-CoA(4-) + acyl carrier protein <=> 2-methylbutanoyl-ACP,2-methylbutyryl-ACP + CoA  (cytosol)
   Genes: DJ41_RS06185 or DJ41_RS20280

3. 12-methyl-tetra-decanoyl-ACP[acyl-carrier-protein] transferase, EC 2.3.1.180
   12-methyl-tetra-decanoyl-ACP + CoA <=> acyl carrier protein + fa4coa,Anteiso-C15:0 CoA Anteisopentadecanoyl-CoA  (cytosol)
   Genes: DJ41_RS20280 or DJ41_RS06185

4. 2-methylpropionyl-CoA[acyl-carrier-protein] transferase, EC 2.3.1.180
   acyl carrier protein + isobutyryl-CoA(4-) <=> 2-methylpropionyl-ACP,isobutyryl-ACP + CoA  (cytosol)
   Genes: DJ41_RS20280 or DJ41_RS06185

5. 14-methyl-pentadecanoyl-ACP[acyl-carrier-protein] transferase, EC 2.3.1.180
   14-methyl-pentadecanoyl-ACP + CoA <=> acyl carrier protein + fa6coa,Iso-C16:0 CoA Isohexadecanoyl-CoA  (cytosol)
   Genes: DJ41_RS06185 or DJ41_RS20280

6. 15-methyl-hexa-decanoyl-ACP[acyl-carrier-protein] transferase, EC 2.3.1.180
   15-methyl-hexa-decanoyl-ACP + CoA <=> acyl carrier protein + fa11coa, Iso-C17:0 CoA Isoheptadecanoyl-CoA  (cytosol)
   Genes: DJ41_RS20280 or DJ41_RS06185

7. 13-methyl-tetra-decanoyl-ACP[acyl-carrier-protein] transferase, EC 2.3.1.180
   13-methyl-tetra-decanoyl-ACP + CoA <=> acyl carrier protein + fa3coa,Iso-C15:0 CoA Isopentadecanoyl-CoA  (cytosol)
   Genes: DJ41_RS06185 or DJ41_RS20280

8. 12-methyl-tridecanoyl-ACP[acyl-carrier-protein] transferase, EC 2.3.1.180
   12-methyl-tridecanoyl-ACP + CoA <=> acyl carrier protein + fa1coa,Iso-C14:0 CoA Isotetradecanoyl-CoA  (cytosol)
   Genes: DJ41_RS20280 or DJ41_RS06185

9. 3-methylbutanoyl-CoA[acyl-carrier-protein] transferase, EC 2.3.1.180
   acyl carrier protein + Isovaleryl-CoA <=> 3-methylbutanoyl-ACP,isovaleryl-ACP + CoA  (cytosol)
   Genes: DJ41_RS20280 or DJ41_RS06185

10. hexadecanoyl-ACP[acyl-carrier-protein] transferase, EC 2.3.1.180
   CoA + Palmitoyl-ACP (n-C16:0ACP) <=> acyl carrier protein + Palmitoyl-CoA (n-C16:0CoA)  (cytosol)
   Genes: DJ41_RS20280 or DJ41_RS06185

11. stearyl-ACP[acyl-carrier-protein] transferase, EC 2.3.1.180
   CoA + Octadecanoyl-ACP (n-C18:0ACP) <=> acyl carrier protein + Stearoyl-CoA (n-C18:0CoA)  (cytosol)
   Genes: DJ41_RS06185 or DJ41_RS20280

12. tetradecanoyl-ACP[acyl-carrier-protein] transferase, EC 2.3.1.180
   CoA + Myristoyl-ACP (n-C14:0ACP) <=> acyl carrier protein + Tetradecanoyl-CoA (n-C14:0CoA)  (cytosol)
   Genes: DJ41_RS06185 or DJ41_RS20280

13. myristoyl-1-acylglycerol-3-phosphate O-acyltransferase, EC 2.3.1.51
   1-tetradecanoyl-sn-glycerol 3-phosphate + Tetradecanoyl-CoA (n-C14:0CoA) => CoA + 1,2-ditetradecanoyl-sn-glycerol 3-phosphate  (cytosol)
   Genes: DJ41_RS12495 or DJ41_RS13425

14. CDP-diacylglycerol synthetase (n-C14:0), EC 2.7.7.41
   CTP + H+ + 1,2-ditetradecanoyl-sn-glycerol 3-phosphate => CDP-1,2-ditetradecanoylglycerol + Diphosphate  (cytosol)
   Genes: DJ41_RS17350

15. Phosphatidylglycerol synthase (n-C14:0), EC 2.7.8.5
   CDP-1,2-ditetradecanoylglycerol + Glycerol 3-phosphate => CMP + H+ + Phosphatidylglycerophosphate (ditetradecanoyl, n-C14:0)  (cytosol)
   Genes: DJ41_RS08360

16. phosphatidylglycerol phosphate phosphatase (n-C14:0), EC 3.1.3.27
   H2O + Phosphatidylglycerophosphate (ditetradecanoyl, n-C14:0) => Phosphatidylglycerol (ditetradecanoyl, n-C14:0) + phosphate  (cytosol)
   Genes: DJ41_RS10710

17. myristoyl-cardiolipin synthase, EC 2.7.8.-
   2 Phosphatidylglycerol (ditetradecanoyl, n-C14:0) <=> cardiolipin (tetratetradecanoyl, n-C14:0) + Glycerol  (cytosol)
   Genes: DJ41_RS18605 or DJ41_RS12500

18. palmitoyl-cardiolipin synthase, EC 2.7.8.-
   2 Phosphatidylglycerol (dihexadecanoyl, n-C16:0) <=> cardiolipin (tetrahexadecanoyl, n-C16:0) + Glycerol  (cytosol)
   Genes: DJ41_RS18605 or DJ41_RS12500

19. stearoyl-cardiolipin synthase, EC 2.7.8.-
   2 Phosphatidylglycerol (dioctadecanoyl, n-C18:0) <=> cardiolipin (tetraoctadecanoyl, n-C18:0) + Glycerol  (cytosol)
   Genes: DJ41_RS12500 or DJ41_RS18605

20. anteisopentadecanoyl-cardiolipin synthase, EC 2.7.8.-
   2 Phosphatidylglycerol (12-methyl-tetradecanoyl, anteiso-C15) <=> cardiolipin (12-methyl-tetradecanoyl, anteiso-C15) + Glycerol  (cytosol)
   Genes: DJ41_RS18605 or DJ41_RS12500

21. anteisoheptadecanoyl-cardiolipin synthase, EC 2.7.8.-
   2 Phosphatidylglycerol (14-methyl-hexadecanoyl, anteiso-C17) <=> cardiolipin (14-methyl-hexadecanoyl, anteiso-C17) + Glycerol  (cytosol)
   Genes: DJ41_RS18605 or DJ41_RS12500

22. isotetradecanoyl-cardiolipin synthase, EC 2.7.8.-
   2 Phosphatidylglycerol (12-methyltridecanoyl, iso-C14) <=> cardiolipin (12-methyl-tridecanoyl, iso-C14) + Glycerol  (cytosol)
   Genes: DJ41_RS18605 or DJ41_RS12500

23. isopentadecanoyl-cardiolipin synthase, EC 2.7.8.-
   2 Phosphatidylglycerol (13-methyltetradecanoyl, iso-C15) <=> cardiolipin (13-methyl-tetradecanoyl, iso-C15) + Glycerol  (cytosol)
   Genes: DJ41_RS12500 or DJ41_RS18605

24. isohexadecanoyl-cardiolipin synthase, EC 2.7.8.-
   2 Phosphatidylglycerol (14-methylpentadecanoyl, iso-C16) <=> cardiolipin (14-methyl-pentadecanoyl, iso-C16) + Glycerol  (cytosol)
   Genes: DJ41_RS18605 or DJ41_RS12500

25. isoheptadecanoyl-cardiolipin synthase, EC 2.7.8.-
   2 Phosphatidylglycerol (15-methyl-hexadecanoyl, iso-C17) <=> cardiolipin (15-methyl-hexadecanoyl, iso-C17) + Glycerol  (cytosol)
   Genes: DJ41_RS18605 or DJ41_RS12500

26. Glycerol Kinase, EC 2.7.1.30
   ATP + Glycerol => ADP + Glycerol 3-phosphate + H+  (cytosol)
   Genes: DJ41_RS13845

27. glycerol-3-phosphate acyltransferase (C12:0), EC 2.3.1.15
   Dodecanoyl-ACP (n-C12:0ACP) + Glycerol 3-phosphate => 1-acyl-sn-glycerol 3-phosphate(2-) + acyl carrier protein  (cytosol)
   Genes: DJ41_RS11995

28. 1-tetradecanoyl-sn-glycerol 3-phosphate O-acyltransferase (n-C12:0), EC 2.3.1.51
   1-acyl-sn-glycerol 3-phosphate(2-) + Dodecanoyl-ACP (n-C12:0ACP) => acyl carrier protein + 1,2-didodecanoyl-sn-glycerol 3-phosphate  (cytosol)
   Genes: DJ41_RS12495 or DJ41_RS13425

29. CDP-diacylglycerol synthetase (n-C12:0), EC 2.7.7.41
   CTP + H+ + 1,2-didodecanoyl-sn-glycerol 3-phosphate => CDP-1,2-didodecanoylglycerol + Diphosphate  (cytosol)
   Genes: DJ41_RS17350

30. Phosphatidylglycerol synthase (n-C12:0), EC 2.7.8.5
   CDP-1,2-didodecanoylglycerol + Glycerol 3-phosphate => CMP + H+ + Phosphatidylglycerophosphate (didodecanoyl, n-C12:0)  (cytosol)
   Genes: DJ41_RS08360

31. phosphatidylglycerol phosphate phosphatase (n-C14:0), EC 3.1.3.27
   H2O + Phosphatidylglycerophosphate (didodecanoyl, n-C12:0) => Phosphatidylglycerol (didodecanoyl, n-C12:0) + phosphate  (cytosol)
   Genes: DJ41_RS10710

32. Phosphatidylserine syntase (n-C12:0), EC 2.7.8.8
   CDP-1,2-didodecanoylglycerol + L-serine => CMP + H+ + phosphatidylserine (didodecanoyl, n-C12:0)  (cytosol)
   Genes: DJ41_RS12370

33. Phosphatidylserine decarboxylase (n-C12:0), EC 4.1.1.65
   H+ + phosphatidylserine (didodecanoyl, n-C12:0) => CO2 + phosphatidylethanolamine (didodecanoyl, n-C12:0)  (cytosol)
   Genes: DJ41_RS10640

34. Lysophospholipase L1 (2-acylglycerophosphotidate, n-C12:0), EC 3.1.1.5
   1-acyl-sn-glycerol 3-phosphate(2-) + H2O => laurate + Glycerol 3-phosphate + H+  (cytosol)
   Genes: DJ41_RS16835 or DJ41_RS15725 or DJ41_RS15185 or DJ41_RS17120

35. glycerol-3-phosphate acyltransferase (C14:0), EC 2.3.1.15
   Glycerol 3-phosphate + Myristoyl-ACP (n-C14:0ACP) => 1-tetradecanoyl-sn-glycerol 3-phosphate + acyl carrier protein  (cytosol)
   Genes: DJ41_RS11995

36. 1-tetradecanoyl-sn-glycerol 3-phosphate O-acyltransferase (n-C14:0), EC 2.3.1.51
   1-tetradecanoyl-sn-glycerol 3-phosphate + Myristoyl-ACP (n-C14:0ACP) => acyl carrier protein + 1,2-ditetradecanoyl-sn-glycerol 3-phosphate  (cytosol)
   Genes: DJ41_RS12495 or DJ41_RS13425

37. Lysophospholipase L1 (2-acylglycerophosphotidate, n-C14:0), EC 3.1.1.5
   1-tetradecanoyl-sn-glycerol 3-phosphate + H2O => Glycerol 3-phosphate + H+ + tetradecanoate (n-C14:0)  (cytosol)
   Genes: DJ41_RS15185 or DJ41_RS15725 or DJ41_RS16835 or DJ41_RS17120

38. glycerol-3-phosphate acyltransferase (C14:1), EC 2.3.1.15
   Glycerol 3-phosphate + cis-tetradec-7-enoyl-[acyl-carrier protein] (n-C14:1) => 1-tetradec-7-enoyl-sn-glycerol 3-phosphate + acyl carrier protein  (cytosol)
   Genes: DJ41_RS11995

39. 1-tetradec-7-enoyl-sn-glycerol 3-phosphate O-acyltransferase (n-C14:1), EC 2.3.1.51
   1-tetradec-7-enoyl-sn-glycerol 3-phosphate + cis-tetradec-7-enoyl-[acyl-carrier protein] (n-C14:1) => acyl carrier protein + 1,2-ditetradec-7-enoyl-sn-glycerol 3-phosphate  (cytosol)
   Genes: DJ41_RS12495 or DJ41_RS13425

40. CDP-diacylglycerol synthetase (n-C14:1), EC 2.7.7.41
   CTP + H+ + 1,2-ditetradec-7-enoyl-sn-glycerol 3-phosphate => CDP-1,2-ditetradec-7-enoylglycerol + Diphosphate  (cytosol)
   Genes: DJ41_RS17350

41. Phosphatidylglycerol synthase (n-C14:1), EC 2.7.8.5
   CDP-1,2-ditetradec-7-enoylglycerol + Glycerol 3-phosphate => CMP + H+ + Phosphatidylglycerophosphate (ditetradec-7-enoyl, n-C14:1)  (cytosol)
   Genes: DJ41_RS08360

42. phosphatidylglycerol phosphate phosphatase (n-C14:1), EC 3.1.3.27
   H2O + Phosphatidylglycerophosphate (ditetradec-7-enoyl, n-C14:1) => Phosphatidylglycerol (ditetradec-7-enoyl, n-C14:1) + phosphate  (cytosol)
   Genes: DJ41_RS10710

43. Phosphatidylserine syntase (n-C14:1), EC 2.7.8.8
   CDP-1,2-ditetradec-7-enoylglycerol + L-serine => CMP + H+ + phosphatidylserine (ditetradec-7-enoyl, n-C14:1)  (cytosol)
   Genes: DJ41_RS12370

44. Phosphatidylserine decarboxylase (n-C14:1), EC 4.1.1.65
   H+ + phosphatidylserine (ditetradec-7-enoyl, n-C14:1) => CO2 + phosphatidylethanolamine (ditetradec-7-enoyl, n-C14:1)  (cytosol)
   Genes: DJ41_RS10640

45. Lysophospholipase L1 (2-acylglycerophosphotidate, n-C14:1), EC 3.1.1.5
   1-tetradec-7-enoyl-sn-glycerol 3-phosphate + H2O => Glycerol 3-phosphate + H+ + tetradecenoate (n-C14:1)  (cytosol)
   Genes: DJ41_RS16835 or DJ41_RS15725 or DJ41_RS15185 or DJ41_RS17120

46. glycerol-3-phosphate acyltransferase (C16:0), EC 2.3.1.15
   Glycerol 3-phosphate + Palmitoyl-ACP (n-C16:0ACP) => 1-hexadecanoyl-sn-glycerol 3-phosphate + acyl carrier protein  (cytosol)
   Genes: DJ41_RS11995

47. palmitoyl-1-acylglycerol-3-phosphate O-acyltransferase, EC 2.3.1.51
   1-hexadecanoyl-sn-glycerol 3-phosphate + Palmitoyl-CoA (n-C16:0CoA) => CoA + 1,2-dihexadecanoyl-sn-glycerol 3-phosphate  (cytosol)
   Genes: DJ41_RS12495 or DJ41_RS13425

48. CDP-diacylglycerol synthetase (n-C16:0), EC 2.7.7.41
   CTP + H+ + 1,2-dihexadecanoyl-sn-glycerol 3-phosphate => CDP-1,2-dihexadecanoylglycerol + Diphosphate  (cytosol)
   Genes: DJ41_RS17350

49. Phosphatidylglycerol synthase (n-C16:0), EC 2.7.8.5
   CDP-1,2-dihexadecanoylglycerol + Glycerol 3-phosphate => CMP + H+ + Phosphatidylglycerophosphate (dihexadecanoyl, n-C16:0)  (cytosol)
   Genes: DJ41_RS08360

50. phosphatidylglycerol phosphate phosphatase (n-C16:0), EC 3.1.3.27
   H2O + Phosphatidylglycerophosphate (dihexadecanoyl, n-C16:0) => Phosphatidylglycerol (dihexadecanoyl, n-C16:0) + phosphate  (cytosol)
   Genes: DJ41_RS10710

51. Phosphatidylserine syntase (n-C16:0), EC 2.7.8.8
   CDP-1,2-dihexadecanoylglycerol + L-serine => CMP + H+ + phosphatidylserine (dihexadecanoyl, n-C16:0)  (cytosol)
   Genes: DJ41_RS12370

52. Phosphatidylserine decarboxylase (n-C16:0), EC 4.1.1.65
   H+ + phosphatidylserine (dihexadecanoyl, n-C16:0) => CO2 + phosphatidylethanolamine (dihexadecanoyl, n-C16:0)  (cytosol)
   Genes: DJ41_RS10640

53. 1-hexadecanoyl-sn-glycerol 3-phosphate O-acyltransferase (n-C16:0), EC 2.3.1.51
   1-hexadecanoyl-sn-glycerol 3-phosphate + Palmitoyl-ACP (n-C16:0ACP) => acyl carrier protein + 1,2-dihexadecanoyl-sn-glycerol 3-phosphate  (cytosol)
   Genes: DJ41_RS13425 or DJ41_RS12495

54. Lysophospholipase L1 (2-acylglycerophosphotidate, n-C16:0), EC 3.1.1.5
   1-hexadecanoyl-sn-glycerol 3-phosphate + H2O => Glycerol 3-phosphate + H+ + Hexadecanoate (n-C16:0)  (cytosol)
   Genes: DJ41_RS17120 or DJ41_RS15185 or DJ41_RS15725 or DJ41_RS16835

55. glycerol-3-phosphate acyltransferase (C16:1), EC 2.3.1.15
   Glycerol 3-phosphate + cis-hexadec-9-enoyl-[acyl-carrier protein] (n-C16:1) => 1-hexadec-9-enoyl-sn-glycerol 3-phosphate + acyl carrier protein  (cytosol)
   Genes: DJ41_RS11995

56. 1-hexadec-7-enoyl-sn-glycerol 3-phosphate O-acyltransferase (n-C16:1), EC 2.3.1.51
   1-hexadec-9-enoyl-sn-glycerol 3-phosphate + cis-hexadec-9-enoyl-[acyl-carrier protein] (n-C16:1) => acyl carrier protein + 1,2-dihexadec-9-enoyl-sn-glycerol 3-phosphate  (cytosol)
   Genes: DJ41_RS13425 or DJ41_RS12495

57. CDP-diacylglycerol synthetase (n-C16:1), EC 2.7.7.41
   CTP + H+ + 1,2-dihexadec-9-enoyl-sn-glycerol 3-phosphate => CDP-1,2-dihexadec-9-enoylglycerol + Diphosphate  (cytosol)
   Genes: DJ41_RS17350

58. Phosphatidylglycerol synthase (n-C16:1), EC 2.7.8.5
   CDP-1,2-dihexadec-9-enoylglycerol + Glycerol 3-phosphate => CMP + H+ + Phosphatidylglycerophosphate (dihexadec-9-enoyl, n-C16:1)  (cytosol)
   Genes: DJ41_RS08360

59. phosphatidylglycerol phosphate phosphatase (n-C16:1), EC 3.1.3.27
   H2O + Phosphatidylglycerophosphate (dihexadec-9-enoyl, n-C16:1) => Phosphatidylglycerol (dihexadec-9-enoyl, n-C16:1) + phosphate  (cytosol)
   Genes: DJ41_RS10710

60. Phosphatidylserine syntase (n-C16:1), EC 2.7.8.8
   CDP-1,2-dihexadec-9-enoylglycerol + L-serine => CMP + H+ + phosphatidylserine (dihexadec-9-enoyl, n-C16:1)  (cytosol)
   Genes: DJ41_RS12370

61. Phosphatidylserine decarboxylase (n-C16:1), EC 4.1.1.65
   H+ + phosphatidylserine (dihexadec-9-enoyl, n-C16:1) => CO2 + phosphatidylethanolamine (dihexadec-9enoyl, n-C16:1)  (cytosol)
   Genes: DJ41_RS10640

62. Lysophospholipase L1 (2-acylglycerophosphotidate, n-C16:1), EC 3.1.1.5
   1-hexadec-9-enoyl-sn-glycerol 3-phosphate + H2O => Glycerol 3-phosphate + H+ + Hexadecenoate (n-C16:1)  (cytosol)
   Genes: DJ41_RS17120 or DJ41_RS16835 or DJ41_RS15725 or DJ41_RS15185

63. glycerol-3-phosphate acyltransferase (C18:0), EC 2.3.1.15
   Glycerol 3-phosphate + Octadecanoyl-ACP (n-C18:0ACP) => 1-octadecanoyl-sn-glycerol 3-phosphate + acyl carrier protein  (cytosol)
   Genes: DJ41_RS11995

64. stearoyl-1-acylglycerol-3-phosphate O-acyltransferase, EC 2.3.1.51
   1-octadecanoyl-sn-glycerol 3-phosphate + Stearoyl-CoA (n-C18:0CoA) => CoA + 1,2-dioctadecanoyl-sn-glycerol 3-phosphate  (cytosol)
   Genes: DJ41_RS12495 or DJ41_RS13425

65. CDP-diacylglycerol synthetase (n-C18:0), EC 2.7.7.41
   CTP + H+ + 1,2-dioctadecanoyl-sn-glycerol 3-phosphate => CDP-1,2-dioctadecanoylglycerol + Diphosphate  (cytosol)
   Genes: DJ41_RS17350

66. Phosphatidylglycerol synthase (n-C18:0), EC 2.7.8.5
   CDP-1,2-dioctadecanoylglycerol + Glycerol 3-phosphate => CMP + H+ + Phosphatidylglycerophosphate (dioctadecanoyl, n-C18:0)  (cytosol)
   Genes: DJ41_RS08360

67. phosphatidylglycerol phosphate phosphatase (n-C18:0), EC 3.1.3.27
   H2O + Phosphatidylglycerophosphate (dioctadecanoyl, n-C18:0) => Phosphatidylglycerol (dioctadecanoyl, n-C18:0) + phosphate  (cytosol)
   Genes: DJ41_RS10710

68. Phosphatidylserine syntase (n-C18:0), EC 2.7.8.8
   CDP-1,2-dioctadecanoylglycerol + L-serine => CMP + H+ + phosphatidylserine (dioctadecanoyl, n-C18:0)  (cytosol)
   Genes: DJ41_RS12370

69. Phosphatidylserine decarboxylase (n-C18:0), EC 4.1.1.65
   H+ + phosphatidylserine (dioctadecanoyl, n-C18:0) => CO2 + phosphatidylethanolamine (dioctadecanoyl, n-C18:0)  (cytosol)
   Genes: DJ41_RS10640

70. 1-octadecanoyl-sn-glycerol 3-phosphate O-acyltransferase (n-C18:0), EC 2.3.1.51
   1-octadecanoyl-sn-glycerol 3-phosphate + Octadecanoyl-ACP (n-C18:0ACP) => acyl carrier protein + 1,2-dioctadecanoyl-sn-glycerol 3-phosphate  (cytosol)
   Genes: DJ41_RS13425 or DJ41_RS12495

71. Lysophospholipase L1 (2-acylglycerophosphotidate, n-C18:0), EC 3.1.1.5
   1-octadecanoyl-sn-glycerol 3-phosphate + H2O => Glycerol 3-phosphate + H+ + octadecanoate (n-C18:0)  (cytosol)
   Genes: DJ41_RS17120 or DJ41_RS16835 or DJ41_RS15185 or DJ41_RS15725

72. glycerol-3-phosphate acyltransferase (C18:1), EC 2.3.1.15
   Glycerol 3-phosphate + cis-octadec-11-enoyl-[acyl-carrier protein] (n-C18:1) => 1-octadec-11-enoyl-sn-glycerol 3-phosphate + acyl carrier protein  (cytosol)
   Genes: DJ41_RS11995

73. 1-octadec-7-enoyl-sn-glycerol 3-phosphate O-acyltransferase (n-C18:1), EC 2.3.1.51
   1-octadec-11-enoyl-sn-glycerol 3-phosphate + cis-octadec-11-enoyl-[acyl-carrier protein] (n-C18:1) => acyl carrier protein + 1,2-dioctadec-11-enoyl-sn-glycerol 3-phosphate  (cytosol)
   Genes: DJ41_RS12495 or DJ41_RS13425

74. CDP-diacylglycerol synthetase (n-C18:1), EC 2.7.7.41
   CTP + H+ + 1,2-dioctadec-11-enoyl-sn-glycerol 3-phosphate => CDP-1,2-dioctadec-11-enoylglycerol + Diphosphate  (cytosol)
   Genes: DJ41_RS17350

75. Phosphatidylglycerol synthase (n-C18:1), EC 2.7.8.5
   CDP-1,2-dioctadec-11-enoylglycerol + Glycerol 3-phosphate => CMP + H+ + Phosphatidylglycerophosphate (dioctadec-11-enoyl, n-C18:1)  (cytosol)
   Genes: DJ41_RS08360

76. phosphatidylglycerol phosphate phosphatase (n-C18:1), EC 3.1.3.27
   H2O + Phosphatidylglycerophosphate (dioctadec-11-enoyl, n-C18:1) => Phosphatidylglycerol (dioctadec-11-enoyl, n-C18:1) + phosphate  (cytosol)
   Genes: DJ41_RS10710

77. Phosphatidylserine syntase (n-C18:1), EC 2.7.8.8
   CDP-1,2-dioctadec-11-enoylglycerol + L-serine => CMP + H+ + phosphatidylserine (dioctadec-11-enoyl, n-C18:1)  (cytosol)
   Genes: DJ41_RS12370

78. Phosphatidylserine decarboxylase (n-C18:1), EC 4.1.1.65
   H+ + phosphatidylserine (dioctadec-11-enoyl, n-C18:1) => CO2 + phosphatidylethanolamine (dioctadec-11-enoyl, n-C18:1)  (cytosol)
   Genes: DJ41_RS10640

79. Lysophospholipase L1 (2-acylglycerophosphotidate, n-C18:1), EC 3.1.1.5
   1-octadec-11-enoyl-sn-glycerol 3-phosphate + H2O => Glycerol 3-phosphate + H+ + octadecenoate (n-C18:1)  (cytosol)
   Genes: DJ41_RS17120 or DJ41_RS15185 or DJ41_RS15725 or DJ41_RS16835

80. anteisopentadecanoyl-glycerol-3-phosphate O-acyltransferase, EC 2.3.1.15
   fa4coa,Anteiso-C15:0 CoA Anteisopentadecanoyl-CoA + Glycerol 3-phosphate + H+ => 1-anteisopentadecanoyl-sn-glycerol 3-phosphate (12-methyl-tetradecanoyl, anteiso-C15) + CoA  (cytosol)
   Genes: DJ41_RS11995

81. anteisopentadecanoyl-1-acylglycerol-3-phosphate O-acyltransferase, EC 2.3.1.51
   1-anteisopentadecanoyl-sn-glycerol 3-phosphate (12-methyl-tetradecanoyl, anteiso-C15) + fa4coa,Anteiso-C15:0 CoA Anteisopentadecanoyl-CoA => CoA + H+ + 1,2-dianteisopentadecanoyl-sn-glycerol 3-phosphate (12-methyl-tetradecanoyl, anteiso-C15)  (cytosol)
   Genes: DJ41_RS13425 or DJ41_RS12495

82. anteisopentadecanoyl-phosphatidate cytidylyltransferase, EC 2.7.7.41
   CTP + H+ + 1,2-dianteisopentadecanoyl-sn-glycerol 3-phosphate (12-methyl-tetradecanoyl, anteiso-C15) => CDP-1,2-dianteisopentadecanoylglycerol (12-methyl-tetradecanoyl, anteiso-C15) + Diphosphate  (cytosol)
   Genes: DJ41_RS17350

83. anteisopentadecanoyl-CDPdiacylglycerolsn-glycerol-3-phosphate 3-phosphatidyltransferase, EC 2.7.8.5
   CDP-1,2-dianteisopentadecanoylglycerol (12-methyl-tetradecanoyl, anteiso-C15) + Glycerol 3-phosphate => CMP + H+ + Phosphatidylglycerophosphate (12-methyl-tetradecanoyl, anteiso-C15)  (cytosol)
   Genes: DJ41_RS08360

84. anteisopentadecanoyl-Phosphatidylglycerophosphate phosphohydrolase, EC 3.1.3.27
   H2O + Phosphatidylglycerophosphate (12-methyl-tetradecanoyl, anteiso-C15) => Phosphatidylglycerol (12-methyl-tetradecanoyl, anteiso-C15) + phosphate  (cytosol)
   Genes: DJ41_RS10710

85. anteisopentadecanoyl-CDPdiacylglycerol-serine O-phosphatidyltransferase, EC 2.7.8.8
   CDP-1,2-dianteisopentadecanoylglycerol (12-methyl-tetradecanoyl, anteiso-C15) + L-serine => CMP + H+ + Phosphatidylserine (12-methyl-tetradecanoyl, anteiso-C15)  (cytosol)
   Genes: DJ41_RS12370

86. anteisopentadecanoyl-phosphatidylserine decarboxylase, EC 4.1.1.65
   H+ + Phosphatidylserine (12-methyl-tetradecanoyl, anteiso-C15) => CO2 + Phosphatidylethanolamine (12-methyl-tetradecanoyl, anteiso-C15)  (cytosol)
   Genes: DJ41_RS10640

87. anteisoheptadecanoyl-glycerol-3-phosphate O-acyltransferase, EC 2.3.1.15
   fa12coa,Anteiso-C17:0 CoA Anteisoheptadecanoyl-CoA + Glycerol 3-phosphate => 1-anteisoheptadecanoyl-sn-glycerol 3-phosphate (14-methyl-hexadecanoyl, anteiso-C17) + CoA  (cytosol)
   Genes: DJ41_RS11995

88. anteisoheptadecanoyl-1-acylglycerol-3-phosphate O-acyltransferase, EC 2.3.1.51
   1-anteisoheptadecanoyl-sn-glycerol 3-phosphate (14-methyl-hexadecanoyl, anteiso-C17) + fa12coa,Anteiso-C17:0 CoA Anteisoheptadecanoyl-CoA => CoA + 1,2-dianteisoheptadecanoyl-sn-glycerol 3-phosphate (14-methyl-hexadecanoyl, anteiso-C17)  (cytosol)
   Genes: DJ41_RS13425 or DJ41_RS12495

89. anteisoheptadecanoyl-phosphatidate cytidylyltransferase, EC 2.7.7.41
   CTP + H+ + 1,2-dianteisoheptadecanoyl-sn-glycerol 3-phosphate (14-methyl-hexadecanoyl, anteiso-C17) => CDP-1,2-dianteisoheptadecanoylglycerol (14-methyl-hexadecanoyl, anteiso-C17) + Diphosphate  (cytosol)
   Genes: DJ41_RS17350

90. anteisoheptadecanoyl-CDPdiacylglycerolsn-glycerol-3-phosphate 3-phosphatidyltransferase, EC 2.7.8.5
   CDP-1,2-dianteisoheptadecanoylglycerol (14-methyl-hexadecanoyl, anteiso-C17) + Glycerol 3-phosphate => CMP + H+ + Phosphatidylglycerophosphate (14-methyl-hexadecanoyl, anteiso-C17)  (cytosol)
   Genes: DJ41_RS08360

91. anteisoheptadecanoyl-Phosphatidylglycerophosphate phosphohydrolase, EC 3.1.3.27
   H2O + Phosphatidylglycerophosphate (14-methyl-hexadecanoyl, anteiso-C17) => Phosphatidylglycerol (14-methyl-hexadecanoyl, anteiso-C17) + phosphate  (cytosol)
   Genes: DJ41_RS10710

92. anteisoheptadecanoyl-CDPdiacylglycerol-serine O-phosphatidyltransferase, EC 2.7.8.8
   CDP-1,2-dianteisoheptadecanoylglycerol (14-methyl-hexadecanoyl, anteiso-C17) + L-serine => CMP + H+ + Phosphatidylserine (14-methyl-hexadecanoyl, anteiso-C17)  (cytosol)
   Genes: DJ41_RS12370

93. anteisoheptadecanoyl-phosphatidylserine decarboxylase, EC 4.1.1.65
   H+ + Phosphatidylserine (14-methyl-hexadecanoyl, anteiso-C17) => CO2 + Phosphatidylethanolamine (14-methyl-hexadecanoyl, anteiso-C17)  (cytosol)
   Genes: DJ41_RS10640

94. isotetradecanoyl-glycerol-3-phosphate O-acyltransferase, EC 2.3.1.15
   Glycerol 3-phosphate + H+ + fa1coa,Iso-C14:0 CoA Isotetradecanoyl-CoA => 1-isotetradecanoyl-sn-glycerol 3-phosphate (12-methyl-tridecanoyl, iso-C14) + CoA  (cytosol)
   Genes: DJ41_RS11995

95. isotetradecanoyl-1-acylglycerol-3-phosphate O-acyltransferase, EC 2.3.1.51
   1-isotetradecanoyl-sn-glycerol 3-phosphate (12-methyl-tridecanoyl, iso-C14) + fa1coa,Iso-C14:0 CoA Isotetradecanoyl-CoA => CoA + H+ + 1,2-diisotetradecanoyl-sn-glycerol 3-phosphate (12-methyl-tridecanoyl, iso-C14)  (cytosol)
   Genes: DJ41_RS12495 or DJ41_RS13425